paralleltestYl (jdtibochab/sensitivityAnalysis): Purine metabolism
Organism: Yarrowia lipolytica CLIB122
86 reactions and 55 genes.

1. 3',5'-cyclic-nucleotide phosphodiesterase
   H2O + 3 5 Cyclic dAMP => H+ + DAMP  (cytosol)
   Genes: YALI0A08041g

2. 5'-nucleotidase (dAMP)
   H2O + DAMP => Phosphate + Deoxyadenosine  (cytosol)
   Genes: YALI0A08217g or YALI0C19866g

3. purine-nucleoside phosphorylase (deoxyadenosine)
   Phosphate + Deoxyadenosine <=> Adenine + 2-Deoxy-D-ribose 1-phosphate  (cytosol)
   Genes: YALI0F30129g

4. purine-nucleoside phosphorylase (deoxyguanosine)
   Phosphate + Deoxyguanosine <=> 2-Deoxy-D-ribose 1-phosphate + Guanine  (cytosol)
   Genes: YALI0F30129g

5. purine-nucleoside phosphorylase (deoxyinosine)
   Phosphate + Deoxyinosine <=> 2-Deoxy-D-ribose 1-phosphate + Hypoxanthine  (cytosol)
   Genes: YALI0F30129g

6. hypoxanthine phosphoribosyltransferase (Hypoxanthine)
   5-Phospho-alpha-D-ribose 1-diphosphate + Hypoxanthine => IMP + Diphosphate  (cytosol)
   Genes: YALI0E16753g

7. 5'-nucleotidase (IMP)
   H2O + IMP => Phosphate + Inosine  (cytosol)
   Genes: YALI0E11913g

8. inosine phosphorylase
   Phosphate + Inosine <=> Hypoxanthine + Alpha-D-Ribose 1-phosphate  (cytosol)
   Genes: YALI0F30129g

9. phosphopentomutase
   Alpha-D-Ribose 1-phosphate <=> Alpha-D-Ribose 5-phosphate  (cytosol)
   Genes: YALI0E02244g or YALI0E02090g

10. phosphoribosylpyrophosphate synthetase
   ATP + Alpha-D-Ribose 5-phosphate => H+ + AMP + 5-Phospho-alpha-D-ribose 1-diphosphate  (cytosol)
   Genes: (YALI0B00836g and YALI0E32351g) or (YALI0B00836g and YALI0F25047g)

11. adenine phosphoribosyltransferase
   Adenine + 5-Phospho-alpha-D-ribose 1-diphosphate => AMP + Diphosphate  (cytosol)
   Genes: YALI0D05797g

12. guanine phosphoribosyltransferase
   5-Phospho-alpha-D-ribose 1-diphosphate + Guanine => GMP + Diphosphate  (cytosol)
   Genes: YALI0E16753g

13. guanylate kinase
   GMP + ATP => ADP + GDP  (cytosol)
   Genes: YALI0C16434g

14. guanylate kinase (GMP:dATP)
   GMP + DATP <=> GDP + DADP  (cytosol)
   Genes: YALI0C16434g

15. nucleoside diphosphate kinase
   ATP + DADP => ADP + DATP  (cytosol)
   Genes: YALI0F09229g

16. deoxyadenylate kinase
   DAMP + ATP <=> ADP + DADP  (cytosol)
   Genes: YALI0F09339g

17. 5'-nucleotidase (GMP)
   H2O + GMP => Phosphate + Guanosine  (cytosol)
   Genes: YALI0A08217g or YALI0C19866g

18. gnnuc
   H2O + Guanosine => D-Ribose + Guanine  (cytosol)
   Genes: YALI0F03597g

19. guanine deaminase
   H+ + H2O + Guanine => Ammonia + Xanthine  (cytosol)
   Genes: YALI0E25740g

20. purine-nucleoside phosphorylase (xanthosine)
   Phosphate + Xanthosine <=> Xanthine + Alpha-D-Ribose 1-phosphate  (cytosol)
   Genes: YALI0F30129g

21. purine-nucleoside phosphorylase (adenosine)
   Phosphate + Adenosine <=> Adenine + Alpha-D-Ribose 1-phosphate  (cytosol)
   Genes: YALI0F30129g

22. guanosine phosphorylase
   Phosphate + Guanosine <=> Guanine + Alpha-D-Ribose 1-phosphate  (cytosol)
   Genes: YALI0F30129g

23. xanthine phosphoribosyltransferase
   5-Phospho-alpha-D-ribose 1-diphosphate + Xanthine => Diphosphate + Xanthosine 5'-phosphate  (cytosol)
   Genes: YALI0E16753g

24. GMP synthase
   H2O + L-Glutamine + ATP + Xanthosine 5'-phosphate => 2 H+ + L-Glutamate + AMP + GMP + Diphosphate  (cytosol)
   Genes: YALI0B16104g

25. 5'-nucleotidase (XMP)
   H2O + Xanthosine 5'-phosphate => Phosphate + Xanthosine  (cytosol)
   Genes: YALI0A08217g or YALI0C19866g

26. xanthine dehydrogenase
   H2O + Nicotinamide adenine dinucleotide + Xanthine => H+ + Nicotinamide adenine dinucleotide - reduced + Urate  (cytosol)
   Genes: YALI0A06974g

27. urate oxidase
   H2O + O2 + Urate => H+ + Hydrogen peroxide + 5-Hydroxyisourate  (cytosol)
   Genes: YALI0F09251g

28. hydroxyisourate hydrolase
   H2O + 5-Hydroxyisourate => OHCU  (cytosol)
   Genes: YALI0F22605g

29. OHCU decarboxylase
   H+ + OHCU <=> CO2 + Allantoin  (cytosol)
   Genes: YALI0A01111g

30. allantoinase
   H2O + Allantoin <=> H+ + Allantoate  (cytosol)
   Genes: YALI0F23243g

31. allantoate amidinohydrolase
   H2O + Allantoate <=> Urea + (-)-Ureidoglycolate  (cytosol)
   Genes: YALI0D18337g

32. ureidoglycolate hydrolase
   (-)-Ureidoglycolate => Glyoxylate + Urea  (cytosol)
   Genes: YALI0F06710g

33. phosphoribosylpyrophosphate amidotransferase
   H2O + L-Glutamine + 5-Phospho-alpha-D-ribose 1-diphosphate => L-Glutamate + Diphosphate + 5-Phospho-beta-D-ribosylamine  (cytosol)
   Genes: YALI0B15304g

34. phosphoribosylglycinamidine synthetase
   ATP + Glycine + 5-Phospho-beta-D-ribosylamine => H+ + Phosphate + ADP + N1-(5-Phospho-D-ribosyl)glycinamide  (cytosol)
   Genes: YALI0F21010g

35. glycinamide ribotide transformylase
   10-Formyltetrahydrofolate + N1-(5-Phospho-D-ribosyl)glycinamide => H+ + N2-Formyl-N1-(5-phospho-D-ribosyl)glycinamide + 5,6,7,8-Tetrahydrofolate  (cytosol)
   Genes: YALI0D03069g

36. 5'-phosphoribosylformyl glycinamidine synthetase
   H2O + L-Glutamine + ATP + N2-Formyl-N1-(5-phospho-D-ribosyl)glycinamide => H+ + Phosphate + L-Glutamate + ADP + 2-(Formamido)-N1-(5-phospho-D-ribosyl)acetamidine  (cytosol)
   Genes: YALI0F30019g

37. phopshoribosylaminoimidazole synthetase
   ATP + 2-(Formamido)-N1-(5-phospho-D-ribosyl)acetamidine => 2 H+ + Phosphate + ADP + 5-amino-1-(5-phospho-D-ribosyl)imidazole  (cytosol)
   Genes: YALI0F21010g

38. phosphoribosylaminoimidazole-carboxylase
   H2O + CO2 + ATP + 5-amino-1-(5-phospho-D-ribosyl)imidazole => 2 H+ + Phosphate + ADP + 5-amino-1-(5-phospho-D-ribosyl)imidazole-4-carboxylate  (cytosol)
   Genes: YALI0B23188g

39. phosphoribosyl amino imidazolesuccinocarbozamide synthetase
   ATP + L-Aspartate + 5-amino-1-(5-phospho-D-ribosyl)imidazole-4-carboxylate => H+ + Phosphate + ADP + (S)-2-[5-Amino-1-(5-phospho-D-ribosyl)imidazole-4-carboxamido]succinate  (cytosol)
   Genes: YALI0E33033g

40. adenylosuccinate lyase (AICAR)
   (S)-2-[5-Amino-1-(5-phospho-D-ribosyl)imidazole-4-carboxamido]succinate => 5-Amino-1-(5-Phospho-D-ribosyl)imidazole-4-carboxamide + Fumarate  (cytosol)
   Genes: YALI0B17402g

41. phosphoribosylaminoimidazolecarboxamide formyltransferase
   5-Amino-1-(5-Phospho-D-ribosyl)imidazole-4-carboxamide + 10-Formyltetrahydrofolate <=> 5,6,7,8-Tetrahydrofolate + 5-Formamido-1-(5-phospho-D-ribosyl)imidazole-4-carboxamide  (cytosol)
   Genes: YALI0D24409g

42. inosine monophosphate cyclohydrolase
   5-Formamido-1-(5-phospho-D-ribosyl)imidazole-4-carboxamide <=> H2O + IMP  (cytosol)
   Genes: YALI0D24409g

43. adenylosuccinate synthase
   IMP + GTP + L-Aspartate => 2 H+ + Phosphate + N6-(1,2-Dicarboxyethyl)-AMP + GDP  (cytosol)
   Genes: YALI0E28963g

44. adenylosuccinate lyase
   N6-(1,2-Dicarboxyethyl)-AMP <=> AMP + Fumarate  (cytosol)
   Genes: YALI0B17402g

45. IMP dehydrogenase
   H2O + IMP + Nicotinamide adenine dinucleotide => H+ + Nicotinamide adenine dinucleotide - reduced + Xanthosine 5'-phosphate  (cytosol)
   Genes: YALI0D21530g

46. glycinamide ribonucleotide transformylase
   Formate + ATP + N1-(5-Phospho-D-ribosyl)glycinamide => H+ + Phosphate + ADP + N2-Formyl-N1-(5-phospho-D-ribosyl)glycinamide  (cytosol)
   Genes: YALI0B23188g

47. 3',5'-cyclic-nucleotide phosphodiesterase
   H2O + 3 5 Cyclic IMP => H+ + IMP  (cytosol)
   Genes: YALI0A08041g

48. 3',5'-cyclic-nucleotide phosphodiesterase
   H2O + 3 5 Cyclic CMP => H+ + CMP  (cytosol)
   Genes: YALI0A08041g

49. adenosine monophosphate deaminase
   H+ + H2O + AMP => Ammonia + IMP  (cytosol)
   Genes: YALI0E11495g

50. adenosylmethionine-8-amino-7-oxononanoate transaminase
   8-Amino-7-oxononanoate + S-Adenosyl-L-methionine <=> 7,8-Diaminononanoate + S-Adenosyl-4-methylthio-2-oxobutanoate  (cytosol)
   Genes: YALI0A08734g or YALI0C05709g

51. adenylate cyclase
   ATP => CAMP + Diphosphate  (cytosol)
   Genes: YALI0B18759g

52. 3',5'-cyclic-nucleotide phosphodiesterase
   H2O + CAMP => H+ + AMP  (cytosol)
   Genes: YALI0E32527g or YALI0A08041g

53. adenylate kinase
   AMP + ATP => 2 ADP  (cytosol)
   Genes: YALI0B00704g

54. adenylate kinase
   ATP + AMP => 2 ADP  (mitochondrion)
   Genes: YALI0F26521g

55. adenylate kinase (GTP)
   AMP + GTP <=> ADP + GDP  (mitochondrion)
   Genes: YALI0F26521g

56. ATP adenylyltransferase
   H+ + ATP + ADP => Phosphate + P1,P4-Bis(5'-adenosyl) tetraphosphate  (cytosol)
   Genes: YALI0F30349g

57. Ap4A hydrolase
   H2O + P1,P4-Bis(5'-adenosyl) tetraphosphate <=> 2 H+ + 2 ADP  (cytosol)
   Genes: YALI0E32736g

58. ATP adenylyltransferase
   H+ + ADP + GTP => Phosphate + P1 5 adenosyl P4 5 guanosyl tetraphosphate  (cytosol)
   Genes: YALI0F30349g

59. ATP adenylyltransferase
   H+ + GTP + GDP => Phosphate + P1,P4-Bis(5'-guanosyl) tetraphosphate  (cytosol)
   Genes: YALI0F30349g

60. NAD nucleosidase nuclear
   H2O + Nicotinamide adenine dinucleotide => H+ + ADPribose + Nicotinamide  (nucleus)
   Genes: YALI0D20724g or YALI0D02145g or YALI0F11583g

61. nucleoside diphosphatase
   H2O + ADP => H+ + Phosphate + AMP  (cytosol)
   Genes: YALI0C19712g

62. nucleoside diphosphatase
   H2O + GDP => H+ + Phosphate + GMP  (cytosol)
   Genes: YALI0C19712g

63. nucleoside diphosphate kinase
   ATP + GDP => ADP + GTP  (cytosol)
   Genes: YALI0F09229g

64. nucleoside diphosphate kinase
   ATP + DIDP <=> ADP + DITP  (cytosol)
   Genes: YALI0F09229g

65. 2'-Deoxyinosine-5'-triphosphate pyrophosphohydrolase
   H2O + DITP => H+ + Diphosphate + DIMP  (cytosol)
   Genes: YALI0B22924g

66. nucleoside triphosphatase
   H2O + GTP => H+ + Phosphate + GDP  (cytosol)
   Genes: YALI0C19712g

67. purine-nucleoside phosphorylase (adenosine)
   Phosphate + Adenosine <=> Adenine + Alpha-D-Ribose 1-phosphate  (mitochondrion)
   Genes: YALI0F30129g

68. guanosine phosphorylase
   Phosphate + Guanosine <=> Alpha-D-Ribose 1-phosphate + Guanine  (mitochondrion)
   Genes: YALI0F30129g

69. ribonucleoside-triphosphate reductase (ATP)
   ATP + Reduced thioredoxin => H2O + DATP + Oxidized thioredoxin  (cytosol)
   Genes: YALI0F01496g

70. ribonucleoside-triphosphate reductase (GTP)
   GTP + Reduced thioredoxin => H2O + Oxidized thioredoxin + DGTP  (cytosol)
   Genes: YALI0F01496g

71. 2'-Deoxyguanosine 5'-triphosphate diphosphohydrolase
   H2O + DGTP => H+ + Diphosphate + DGMP  (cytosol)
   Genes: YALI0B22924g

72. deoxyguanylate kinase (dGMP:ATP)
   ATP + DGMP <=> ADP + DGDP  (cytosol)
   Genes: YALI0C16434g

73. nucleoside diphosphate kinase
   ATP + DGDP => ADP + DGTP  (cytosol)
   Genes: YALI0F09229g

74. 5'-nucleotidase (dGMP)
   H2O + DGMP => Phosphate + Deoxyguanosine  (cytosol)
   Genes: YALI0A08217g or YALI0C19866g

75. ribonucleotide reductase
   ADP + Reduced thioredoxin => H2O + DADP + Oxidized thioredoxin  (cytosol)
   Genes: YALI0D03333g or YALI0F31735g or YALI0B03630g

76. ribonucleotide reductase
   GDP + Reduced thioredoxin => H2O + DGDP + Oxidized thioredoxin  (cytosol)
   Genes: YALI0D03333g or YALI0F31735g or YALI0B03630g

77. 5'-nucleotidase (AMP)
   H2O + AMP => Phosphate + Adenosine  (cytosol)
   Genes: YALI0A08217g or YALI0C19866g

78. adenosine kinase
   ATP + Adenosine => H+ + AMP + ADP  (cytosol)
   Genes: YALI0F23463g

79. ADP-ribose ribophosphohydrolase
   H2O + ADPribose => 2 H+ + AMP + Alpha-D-Ribose 5-phosphate  (cytosol)
   Genes: YALI0F26125g

80. GTP diphosphohydrolase (diphosphate-forming);
   H2O + GTP => H+ + GMP + Diphosphate  (cytosol)
   Genes: YALI0B22924g

81. GTP diphosphate-lyase (cyclizing; 3',5'-cyclic-GMP-forming)
   GTP => 3',5'-Cyclic GMP + Diphosphate  (cytosol)
   Genes: YALI0B18759g

82. 3',5'-cyclic-nucleotide phosphodiesterase
   H2O + 3',5'-Cyclic GMP => H+ + GMP  (cytosol)
   Genes: YALI0A08041g

83. nucleoside diphosphatase
   H2O + IDP => H+ + Phosphate + IMP  (cytosol)
   Genes: YALI0C19712g

84. nucleoside diphosphate kinase
   ATP + IDP => ADP + ITP  (cytosol)
   Genes: YALI0F09229g

85. nucleoside triphosphatase
   H2O + ITP => H+ + Phosphate + IDP  (cytosol)
   Genes: YALI0C19712g

86. Inosine 5'-triphosphate pyrophosphohydrolase
   H2O + ITP => H+ + IMP + Diphosphate  (cytosol)
   Genes: YALI0B22924g

Genes: YALI0E32527g, YALI0A08041g, YALI0E11913g, YALI0F30019g, YALI0D05797g, YALI0F23463g, YALI0E11495g, YALI0A08734g, YALI0C05709g, YALI0B18759g, YALI0B00704g, YALI0F26521g, YALI0B17402g, YALI0E28963g, YALI0D18337g, YALI0F23243g, YALI0E32736g, YALI0F30349g, YALI0C16434g, YALI0D03069g, YALI0B16104g, YALI0F03597g, YALI0E25740g, YALI0E16753g, YALI0D21530g, YALI0D24409g, YALI0D20724g, YALI0D02145g, YALI0F11583g, YALI0C19712g, YALI0F09229g, YALI0F21010g, YALI0E02244g, YALI0E02090g, YALI0E33033g, YALI0B23188g, YALI0B15304g, YALI0B00836g, YALI0E32351g, YALI0F25047g, YALI0F30129g, YALI0F01496g, YALI0D03333g, YALI0F31735g, YALI0B03630g, YALI0F06710g, YALI0A08217g, YALI0C19866g, YALI0F09339g, YALI0F26125g, YALI0B22924g, YALI0A06974g, YALI0F09251g, YALI0F22605g, YALI0A01111g